One subsystem of Onthocola_B_stercoravium_corn_gapFilled_adapted (ParkinsonLab/Chicken_microbiome), a genome-scale metabolic model of an organism or community that the file does not name: 3 reactions and 1 gene.

- H+ + NADH + Maleylacetate → NAD + 3-Oxoadipate in the cytosol. 3-oxoadipate:NAD+ oxidoreductase (EC 1.3.1.32), encoded by k141_208_279_1709. KEGG R02988; MetaNetX MNXR107871.
- H+ + NADPH + Maleylacetate → NADP + 3-Oxoadipate in the cytosol. 3-oxoadipate:NADP+ oxidoreductase (EC 1.3.1.32), encoded by k141_208_279_1709. KEGG R02989; MetaNetX MNXR107872.
- H+ + NADH + 5-Methylmaleylacetate → NAD + 2-Methyl-3-oxoadipate in the cytosol. maleylacetate reductase (EC 1.3.1.32), encoded by k141_208_279_1709.

Subsystem: 4-aminophenol degradation